# Steroid degradation - Acinetobacter sp. NyZ410
KEGG pathway acny00984
Organism: Acinetobacter sp. NyZ410 (Prokaryotes > Bacteria > other Gammaproteobacteria > Acinetobacter)
Derived from the reference map by orthology, which does not show that the pathway is active here.
Only part of this genome's gene assignments is listed here.
Class: Metabolism > Xenobiotics biodegradation and metabolism

Reactions
  3-[(3aS,4S,5R,7aS)-5-Hydroxy-7a-methyl-1-oxooctahydro-1H-inden-4-yl]-3-oxopropanoyl-CoA => Acetyl-CoA + (3aS,4S,5R,7aS)-5-Hydroxy-7a-methyl-1-oxooctahydro-1H-indene-4-carboxyl-CoA. 3-[(3aS,4S,5R,7aS)-5-Hydroxy-7a-methyl-1-oxooctahydro-1H-inden-4-yl]-3-oxopropanoyl-CoA + CoA <=> (3aS,4S,5R,7aS)-5-Hydroxy-7a-methyl-1-oxooctahydro-1H-indene-4-carboxyl-CoA + Acetyl-CoA (R13479, EC 2.3.1.16). Catalysed by acetyl-CoA acyltransferase: fadA (MTO68_01345).
  9-Carboxy-6-methyl-3,7-dioxononanoyl-CoA => Acetyl-CoA + 7-Carboxy-4-methyl-5-oxoheptanoyl-CoA. 9-Carboxy-6-methyl-3,7-dioxononanoyl-CoA + CoA <=> 7-Carboxy-4-methyl-5-oxoheptanoyl-CoA + Acetyl-CoA (R13483, EC 2.3.1.16). Catalysed by acetyl-CoA acyltransferase: fadA.
  3,24-Dioxocholest-4-en-26-oyl-CoA => Propanoyl-CoA + 3-Oxochol-4-en-24-oyl-CoA. 3,24-Dioxocholest-4-en-26-oyl-CoA + CoA <=> 3-Oxochol-4-en-24-oyl-CoA + Propanoyl-CoA (R13467, EC 2.3.1.16). Catalysed by acetyl-CoA acyltransferase: fadA.
  3,22-Dioxochol-4-en-24-oyl-CoA => Acetyl-CoA + 3-Oxopregnene-20-carboxyl-CoA. 3,22-Dioxochol-4-en-24-oyl-CoA + CoA <=> 3-Oxopregnene-20-carboxyl-CoA + Acetyl-CoA (R13471, EC 2.3.1.16). Catalysed by acetyl-CoA acyltransferase: fadA.
